One subsystem of Lactobacillus plantarum subsp. plantarum strain CGMCC 1.557 (Tjmoutinho/Lactobacillus), a genome-scale metabolic model of Lactiplantibacillus plantarum subsp. plantarum: 3 reactions and 5 genes.
The model file names no subsystems; reactions are grouped by the subsystem or pathway that their identifiers have in BiGG, VMH, KEGG or MetaCyc, so a group may be only a fragment of its pathway.

1. 4-hydroxy-5-phenyltetrahydro-1,3-oxazin-2-one:NAD+ oxidoreductase, EC 1.1.1.1
   NAD + 4-Hydroxy-5-phenyltetrahydro-1,3-oxazin-2-one <-> NADH + H+ + 5-Phenyl-1,3-oxazinane-2,4-dione  (cytosol)
   Genes: 337330_._9_._peg_._2014 or 337330_._9_._peg_._2183 or 337330_._9_._peg_._2603 or 337330_._9_._peg_._2916 or 337330_._9_._peg_._893

2. alcophosphamide:NAD+ oxidoreductase, EC 1.1.1.1
   NADH + H+ + Aldophosphamide <-> NAD + Alcophosphamide  (cytosol)
   Genes: 337330_._9_._peg_._2014 or 337330_._9_._peg_._2183 or 337330_._9_._peg_._2603 or 337330_._9_._peg_._2916 or 337330_._9_._peg_._893

3. 2-phenyl-1,3-propanediol monocarbamate:NAD+ oxidoreductase, EC 1.1.1.1
   NAD + 2-Phenyl-1,3-propanediol monocarbamate <-> NADH + H+ + 3-Carbamoyl-2-phenylpropionaldehyde  (cytosol)
   Genes: 337330_._9_._peg_._2014 or 337330_._9_._peg_._2183 or 337330_._9_._peg_._2603 or 337330_._9_._peg_._2916 or 337330_._9_._peg_._893

Subsystem: Drug metabolism - cytochrome P450